One subsystem of Path2Models BMID000000141443, a genome-scale metabolic model of Neisseria meningitidis serogroup C / serotype 2a (strain ATCC 700532 / FAM18): 1 reaction and 1 gene.
The model assigns no subsystems; reactions are grouped by the KEGG pathway of their KEGG reaction, so a group may be only a fragment of its pathway. Arrows are two-way because the pipeline did not curate directions.

reaction | equation | compartment | EC | gene rule | PMID
R08092 | FADH2 + (2E)-5-methylhexa-2,4-dienoyl-CoA <=> 5-methylhex-4-enoyl-CoA + FAD | intracellular | 1.3.99.- | NMC0981 | -

Subsystem: Geraniol degradation